One subsystem of coreModel_gimme_rna (diCenzo-GC/Tn-Core), a genome-scale metabolic model of an organism or community that the file does not name: 10 reactions and 7 genes.
The model file names no subsystems; reactions are grouped by the subsystem or pathway that their identifiers have in BiGG, VMH, KEGG or MetaCyc, so a group may be only a fragment of its pathway.

reaction | equation | compartment | EC | gene rule | PMID
ATP:pantothenate 4'-phosphotransferase | ATP + PAN <=> ADP + 4-phosphopantothenate | cytosol | 2.7.1.33 | smc02567 | -
phosphopantothenate-cysteine ligase | L-Cysteine + CTP + 4-phosphopantothenate => PPi + CMP + (R)-4'-Phosphopantothenoyl-L-cysteine | cytosol | 6.3.2.5 | smc01161 | -
N-[(R)-4'-Phosphopantothenoyl]-L-cysteine carboxy-lyase | H+ + (R)-4'-Phosphopantothenoyl-L-cysteine => CO2 + Phosphopantetheine | cytosol | 4.1.1.36 | smc01161 and smc01161 | -
ATP:pantetheine-4'-phosphate adenylyltransferase | ATP + Phosphopantetheine <=> PPi + Dephospho-CoA | cytosol | 2.7.7.3 | smc01209 | -
ATP:dephospho-CoA 3'-phosphotransferase | ATP + Dephospho-CoA => ADP + CoA | cytosol | 2.7.1.24 | smc02790 | -
4 Phosphopantothenate L cysteine ligase | ATP + L-Cysteine + 4-phosphopantothenate => PPi + (R)-4'-Phosphopantothenoyl-L-cysteine + AMP | cytosol | 6.3.2.5, 6.3.2.51 | smc01161 | -
2,3-Dihydroxy-3-methylbutanoate:NADP+ oxidoreductase (isomerizing) | H+ + NADPH + ALCTT <=> NADP + 2,3-Dihydroxy-isovalerate | cytosol | 1.1.1.86 | smc04346 | -
2,3-Dihydroxy-3-methylbutanoate hydro-lyase | 2,3-Dihydroxy-isovalerate => H2O + 3-Methyl-2-oxobutanoate | cytosol | 4.2.1.9 | smc04045 | -
5,10-Methylenetetrahydrofolate:3-methyl-2-oxobutanoate | H2O + 3-Methyl-2-oxobutanoate + 5-10-Methylenetetrahydrofolate <=> Tetrahydrofolate + 2-Dehydropantoate | cytosol | 2.1.2.11 | smc01881 | -
Pantoate NADP 2 oxidoreductase | NADP + Pantoate <=> H+ + NADPH + 2-Dehydropantoate | cytosol | 1.1.1.169 | smc04346 | -

Genes: smc02790, smc01161, smc04045, smc02567, smc04346, smc01881, smc01209

Subsystem: Pantothenate and CoA biosynthesis